Selenocompound metabolism in Gardnerella vaginalis JCP8522
Subsystem of 1261071.4 (emmamglass/Gardnerella_Pangenome), a genome-scale metabolic model of Gardnerella vaginalis JCP8522. It holds 6 reactions and 12 genes.
The model file names no subsystems; reactions are grouped by the subsystem or pathway that their identifiers have in BiGG, VMH, KEGG or MetaCyc, so a group may be only a fragment of its pathway.
The model names genes by KEGG entries, such as tsm:ASU32_13775. These are probably homologs, not this organism's own genes.

- 3 NADPH + Selenite + 4 H+ <-> 3 H2O + 3 NADP + Selenide in the cytosol. Hydrogen selenide:NADP+ oxidoreductase (EC 1.8.1.-, 1.8.1.9), encoded by tsm:ASU32_13775 or cmr:Cycma_1744 or gvg:HMPREF0421_20118 or psyh:D0S48_18060.
- Selenocysteine + AH2 <-> L-Alanine + Selenide + A in the cytosol. CHLREDRAFT_179884 aminotransferase-like protein [SP:A8JGE3_CHLRE] (EC 4.4.1.16), encoded by rvi:RVIR1_05940 or cuj:CUL131002_1183c or gvg:HMPREF0421_20528.
- Methylselenic acid + 2 NADPH + 3 H+ <-> Methaneselenol + 2 H2O + 2 NADP in the cytosol. methaneselenol:NADP+ oxidoreductase (EC 1.8.1.9), encoded by tsm:ASU32_13775 or cmr:Cycma_1744 or gvg:HMPREF0421_20118 or psyh:D0S48_18060.
- 5-Methyltetrahydropteroyltri-L-glutamate + Selenohomocysteine <-> Tetrahydropteroyltri-L-glutamate + Selenomethionine in the cytosol. 5-methyltetrahydropteroyltri-L-glutamate:L-selenohomocysteine Se-methyltransferase (EC 2.1.1.13, 2.1.1.14), encoded by daa:AKL17_2636 or gvh:HMPREF9231_0819.
- ATP + 2 H+ + Selenomethionine + tRNA(Met) <-> Selenomethionyl-tRNA(Met) + PPi + AMP in the cytosol. Selenomethionine:tRNAMet ligase (AMP-forming) (EC 6.1.1.10), encoded by gvg:HMPREF0421_20283.
- Selenate + ATP <-> PPi + Adenylylselenate in the cytosol. ATP:selenate adenylyltransferase (EC 2.7.7.4), encoded by gak:X907_0578 or abq:ABAZ39_06030.